A KEGG organism pathway
Organism: Wolbachia endosymbiont of Zygogramma bicolorata (Prokaryotes > Bacteria > Alphaproteobacteria > Wolbachia)
Derived from the reference map by orthology, which does not show that the pathway is active here.
Only part of this genome's gene assignments is listed here.

## Reactions
- Pyruvate => Phosphoenolpyruvate. ATP + Pyruvate + Orthophosphate <=> AMP + Phosphoenolpyruvate + Diphosphate (R00206, EC 2.7.9.1). Catalysed by pyruvate, orthophosphate dikinase: ppdK (WKH12_05420).

The pathway described above: Carbon fixation in photosynthetic organisms - Wolbachia endosymbiont of Zygogramma bicolorata
KEGG pathway wenz00710
Class: Metabolism > Energy metabolism
